Tricarboxylic acid cycle and glyoxylate/dicarboxylate metabolism in Homo sapiens
Subsystem of MCF7model (SysBioChalmers/EnzymeConstrained_humanModels), a genome-scale metabolic model of Homo sapiens. It holds 32 reactions and 39 genes.

reaction | equation | compartment | EC | gene rule | PMID
HMR_4111 | oxalosuccinate → AKG + CO2 | cytosol | 1.1.1.42 | IDH1 or IDH2 | -
HMR_4112 | oxalosuccinate → AKG + CO2 | mitochondria | 1.1.1.42 | IDH1 or IDH2 | -
HMR_4209 | AKG + thiamin-PP → 3-carboxy-1-hydroxypropyl-ThPP + CO2 | mitochondria | 1.2.4.2 | OGDH or DHTKD1 or OGDHL | -
HMR_6413 | 3-carboxy-1-hydroxypropyl-ThPP + lipoamide → S-succinyldihydrolipoamide + thiamin-PP | mitochondria | 1.2.4.2 | OGDH or DHTKD1 or OGDHL | -
HMR_6414 | CoA + S-succinyldihydrolipoamide ⇌ dihydrolipoamide + succinyl-CoA | mitochondria | 2.3.1.61 | DLST | -
HMR_3787 | acetoacetate + succinyl-CoA → acetoacetyl-CoA + succinate | mitochondria | 2.8.3.5 | OXCT1 | -
HMR_4147 | CoA + GTP + succinate ⇌ GDP + Pi + succinyl-CoA | mitochondria | 6.2.1.4 | KANK1 or SUCLA2 or SUCLG1 or SUCLG2 | -
HMR_4152 | ADP + Pi + succinyl-CoA ⇌ ATP + CoA + succinate | mitochondria | 6.2.1.5 | SUCLA2 or SUCLG1 or SUCLG2 | -
HMR_4652 | fumarate + ubiquinol ⇌ succinate + ubiquinone | mitochondria | 1.3.5.1 | SDHA or SDHB or SDHC or SDHD | -
HMR_8743 | FADH2 + fumarate ⇌ FAD + succinate | mitochondria | 1.3.5.1 | SDHA or SDHB or SDHC or SDHD | -
HMR_5297 | AKG + CoA + NAD+ → CO2 + H+ + NADH + succinyl-CoA | mitochondria | 1.2.4.2 | DLD or OGDH or PDHX or DLST or DHTKD1 or OGDHL | -
HMR_6411 | AKG + lipoamide → CO2 + S-succinyldihydrolipoamide | mitochondria | 1.2.4.2 | OGDH or DHTKD1 or OGDHL | -
HMR_4149 | ATP + citrate + CoA → acetyl-CoA + ADP + OAA + Pi | cytosol | 2.3.3.8 | ACLY | -
HMR_4139 | H+ + NADH + OAA ⇌ malate + NAD+ | cytosol | 1.1.1.37 | MDH1 | -
HMR_4408 | fumarate + H2O ⇌ malate | cytosol | 4.2.1.2 | FH | -
HMR_4410 | fumarate + H2O ⇌ malate | mitochondria | 4.2.1.2 | FH | -
HMR_4141 | H+ + NADH + OAA ⇌ malate + NAD+ | mitochondria | 1.1.1.37 | MDH2 | -
HMR_4454 | citrate ⇌ isocitrate | cytosol | 4.2.1.3 | ACO1 or IREB2 | -
HMR_0710 | isocitrate + NADP+ → AKG + CO2 + H+ + NADPH | cytosol | 1.1.1.42 | IDH1 or IDH2 | -
HMR_4585 | H+ + NADPH + oxalosuccinate ⇌ isocitrate + NADP+ | cytosol | 1.1.1.42 | IDH1 or IDH2 | -
HMR_4458 | cis-aconitate + H2O ⇌ citrate | mitochondria | 4.2.1.3 | ACO2 or ACO1 | -
HMR_4145 | citrate + CoA ⇌ acetyl-CoA + H2O + OAA | mitochondria | 2.3.3.1, 2.3.3.3 | CS | -
HMR_4456 | citrate ⇌ isocitrate | mitochondria | 4.2.1.3 | ACO2 or ACO1 | -
HMR_3957 | isocitrate + NAD+ → AKG + CO2 + H+ + NADH | mitochondria | 1.1.1.41 | IDH3G or IDH3B or IDH3A | -
HMR_3958 | isocitrate + NADP+ → AKG + CO2 + H+ + NADPH | mitochondria | 1.1.1.42 | IDH1 or IDH2 | -
HMR_4586 | H+ + NADPH + oxalosuccinate ⇌ isocitrate + NADP+ | mitochondria | 1.1.1.42 | IDH1 or IDH2 | -
HMR_4588 | H+ + NADH + oxalosuccinate ⇌ isocitrate + NAD+ | mitochondria | 1.1.1.42 | IDH1 or IDH2 | -
HMR_4589 | cis-aconitate + H2O ⇌ isocitrate | mitochondria | 4.2.1.3 | ACO2 or ACO1 | -
HMR_8772 | ATP + D-xylulose → ADP + D-xylulose-1-phosphate | cytosol | 2.7.1.3 | KHK | -
HMR_8773 | D-xylulose-1-phosphate ⇌ DHAP + glycolaldehyde | cytosol | 4.1.2.13 | ALDOC or ALDOA | -
HMR_8775 | glycolaldehyde + H2O + NAD+ → glycolate + H+ + NADH | cytosol | 1.2.1.4, 1.2.1.5 | ALDH3B1 or ALDH3A2 or ALDH3B2 or ALDH9A1 or ALDH7A1 | -
HMR_8780 | glyoxalate + H2O + NAD+ → H+ + NADH + oxalate | cytosol | 1.1.1.27 | LDHB or UEVLD or LDHD | -